# Histidine metabolism - Paenibacillus sp. FSL R5-0345
KEGG pathway paef00340
Organism: Paenibacillus sp. FSL R5-0345 (Prokaryotes > Bacteria > Bacilli > Paenibacillus)
Derived from the reference map by orthology, which does not show that the pathway is active here.
Class: Metabolism > Amino acid metabolism

[Histidine biosynthesis, PRPP => histidine (module M00026, complete in this genome)]
1. 5-Phospho-alpha-D-ribose 1-diphosphate <=> 1-(5-Phospho-D-ribosyl)-ATP. 1-(5-Phospho-D-ribosyl)-ATP + Diphosphate <=> ATP + 5-Phospho-alpha-D-ribose 1-diphosphate (R01071, EC 2.4.2.17). Catalysed by ATP phosphoribosyltransferase: R50345_00810; ATP phosphoribosyltransferase regulatory subunit: R50345_00805.
2. 1-(5-Phospho-D-ribosyl)-ATP => Phosphoribosyl-AMP. 1-(5-Phospho-D-ribosyl)-ATP + H2O <=> Phosphoribosyl-AMP + Diphosphate (R04035, EC 3.6.1.31). Catalysed by phosphoribosyl-AMP cyclohydrolase / phosphoribosyl-ATP pyrophosphohydrolase: R50345_00840.
3. Phosphoribosyl-AMP => 5-(5-Phospho-D-ribosylaminoformimino)-1-(5-phosphoribosyl)-imidazole-4-carboxamide. Phosphoribosyl-AMP + H2O <=> 5-(5-Phospho-D-ribosylaminoformimino)-1-(5-phosphoribosyl)-imidazole-4-carboxamide (R04037, EC 3.5.4.19). Catalysed by phosphoribosyl-AMP cyclohydrolase / phosphoribosyl-ATP pyrophosphohydrolase: R50345_00840.
4. 5-(5-Phospho-D-ribosylaminoformimino)-1-(5-phosphoribosyl)-imidazole-4-carboxamide <=> N-(5'-Phospho-D-1'-ribulosylformimino)-5-amino-1-(5''-phospho-D-ribosyl)-4-imidazolecarboxamide (R04640, EC 5.3.1.16). Catalysed by phosphoribosylformimino-5-aminoimidazole carboxamide ribotide isomerase: R50345_00830.
5. N-(5'-Phospho-D-1'-ribulosylformimino)-5-amino-1-(5''-phospho-D-ribosyl)-4-imidazolecarboxamide => D-erythro-1-(Imidazol-4-yl)glycerol 3-phosphate. N-(5'-Phospho-D-1'-ribulosylformimino)-5-amino-1-(5''-phospho-D-ribosyl)-4-imidazolecarboxamide + L-Glutamine <=> D-erythro-1-(Imidazol-4-yl)glycerol 3-phosphate + 1-(5'-Phosphoribosyl)-5-amino-4-imidazolecarboxamide + L-Glutamate (R04558, EC 4.3.2.10). Catalysed by imidazole glycerol-phosphate synthase subunit HisF: R50345_00835; imidazole glycerol-phosphate synthase subunit HisH: hisH (R50345_00825).
6. D-erythro-1-(Imidazol-4-yl)glycerol 3-phosphate => 3-(Imidazol-4-yl)-2-oxopropyl phosphate. D-erythro-1-(Imidazol-4-yl)glycerol 3-phosphate <=> 3-(Imidazol-4-yl)-2-oxopropyl phosphate + H2O (R03457, EC 4.2.1.19). Catalysed by imidazoleglycerol-phosphate dehydratase: R50345_00820.
7. 3-(Imidazol-4-yl)-2-oxopropyl phosphate <=> L-Histidinol phosphate. L-Histidinol phosphate + 2-Oxoglutarate <=> 3-(Imidazol-4-yl)-2-oxopropyl phosphate + L-Glutamate (R03243, EC 2.6.1.9). Catalysed by histidinol-phosphate aminotransferase: R50345_20705.
8. L-Histidinol phosphate => L-Histidinol. L-Histidinol phosphate + H2O <=> L-Histidinol + Orthophosphate (R03013, EC 3.1.3.15). Catalysed by histidinol-phosphatase (PHP family): R50345_00845, R50345_25545.
9. L-Histidinol => L-Histidinal. L-Histidinol + NAD+ <=> L-Histidinal + NADH + H+ (R03012, EC 1.1.1.23). Catalysed by histidinol dehydrogenase: R50345_00815.
10. L-Histidinal => L-Histidine. L-Histidinal + H2O + NAD+ <=> L-Histidine + NADH + H+ (R01163, EC 1.1.1.23). Catalysed by histidinol dehydrogenase: R50345_00815.

[Further reactions]
* Imidazole-4-acetaldehyde => Imidazole-4-acetate. Imidazole-4-acetaldehyde + NAD+ + H2O <=> Imidazole-4-acetate + NADH + H+ (R04065, EC 1.2.1.3). Catalysed by aldehyde dehydrogenase (NAD+): R50345_29465.
* Urocanate => Dihydrourocanate. Dihydrourocanate + Acceptor <=> Urocanate + Reduced acceptor (R10330, EC 1.3.99.33). Catalysed by urocanate reductase: R50345_03355.

[Modules complete in this genome]
* Histidine biosynthesis, PRPP => histidine (M00026)
